Pathway: Biosynthesis of secondary metabolites - Monodelphis domestica (gray short-tailed opossum) (part 3 of 3)
KEGG pathway mdo01110
Organism: Monodelphis domestica (gray short-tailed opossum) (Eukaryotes > Animals > Mammals > Didelphimorphia)
Projected from a reference pathway through KEGG orthologs, so not all of it need apply to this organism.

Further reactions
* L-2-Aminoadipate 6-semialdehyde <=> N6-(L-1,3-Dicarboxypropyl)-L-lysine. N6-(L-1,3-Dicarboxypropyl)-L-lysine + NAD+ + H2O <=> L-Glutamate + L-2-Aminoadipate 6-semialdehyde + NADH + H+ (R02313, EC 1.5.1.9). Catalysed by alpha-aminoadipic semialdehyde synthase: AASS (100016400).
* N6-(L-1,3-Dicarboxypropyl)-L-lysine <=> L-Lysine. N6-(L-1,3-Dicarboxypropyl)-L-lysine + NADP+ + H2O <=> L-Lysine + 2-Oxoglutarate + NADPH + H+ (R00716, EC 1.5.1.8). Catalysed by alpha-aminoadipic semialdehyde synthase: AASS.
* L-2-Aminoadipate <=> L-2-Aminoadipate 6-semialdehyde. L-2-Aminoadipate 6-semialdehyde + NAD+ + H2O <=> L-2-Aminoadipate + NADH + H+ (R03102, EC 1.2.1.31). Catalysed by aldehyde dehydrogenase family 7 member A1: ALDH7A1.
* L-2-Aminoadipate <=> L-2-Aminoadipate 6-semialdehyde. L-2-Aminoadipate 6-semialdehyde + NADP+ + H2O <=> L-2-Aminoadipate + NADPH + H+ (R03103, EC 1.2.1.31). Catalysed by aldehyde dehydrogenase family 7 member A1: ALDH7A1.
* Cephalosporin C <=> (7R)-7-(5-Carboxy-5-oxopentanoyl)aminocephalosporinate. Cephalosporin C + H2O + Oxygen <=> (7R)-7-(5-Carboxy-5-oxopentanoyl)aminocephalosporinate + Ammonia + Hydrogen peroxide (R07400, EC 1.4.3.3). Catalysed by D-amino-acid oxidase: DAO (100024682).
* S-Adenosyl-L-methionine <=> S-Adenosylmethioninamine. S-Adenosyl-L-methionine + H+ <=> S-Adenosylmethioninamine + CO2 (R00178, EC 4.1.1.50). Catalysed by S-adenosylmethionine decarboxylase: AMD1 (100022284).
* L-Arginine <=> Urea + L-Ornithine. L-Arginine + H2O <=> L-Ornithine + Urea (R00551, EC 3.5.3.1). Catalysed by arginase: ARG2 (100023225), ARG1 (100031015).
* L-Arginine <=> L-Citrulline. 2 L-Arginine + 4 Oxygen + 3 NADPH + 3 H+ <=> 2 Nitric oxide + 2 L-Citrulline + 3 NADP+ + 4 H2O (R00557, EC 1.14.13.39). Catalysed by nitric-oxide synthase, brain: NOS1 (100013712); nitric-oxide synthase, inducible: NOS2 (100024271); nitric-oxide synthase, endothelial: NOS3 (100018035).
* L-Arginine <=> Agmatine. L-Arginine <=> Agmatine + CO2 (R00566, EC 4.1.1.19). Catalysed by arginine decarboxylase: AZIN2 (100026129).
* Propanoyl-CoA <=> (S)-Methylmalonyl-CoA. ATP + Propanoyl-CoA + HCO3- <=> ADP + Orthophosphate + (S)-Methylmalonyl-CoA (R01859, EC 6.4.1.3). Catalysed by propionyl-CoA carboxylase alpha subunit: PCCA (100025943); propionyl-CoA carboxylase beta subunit: PCCB (100016647).
* Isocitrate <=> 2-Oxoglutarate. Isocitrate + NAD+ <=> 2-Oxoglutarate + CO2 + NADH + H+ (R00709, EC 1.1.1.41). Catalysed by isocitrate dehydrogenase (NAD+): IDH3A (100012825), IDH3B (100017654), IDH3G (100027983).
* Isocitrate <=> Oxalosuccinate. Isocitrate + NADP+ <=> Oxalosuccinate + NADPH + H+ (R01899, EC 1.1.1.42). Catalysed by isocitrate dehydrogenase: IDH2 (100015156), IDH1 (751083).
* Oxalosuccinate <=> 2-Oxoglutarate. Oxalosuccinate <=> 2-Oxoglutarate + CO2 (R00268, EC 1.1.1.42). Catalysed by isocitrate dehydrogenase: IDH2, IDH1.
* (S)-Malate <=> Fumarate. (S)-Malate <=> Fumarate + H2O (R01082, EC 4.2.1.2). Catalysed by fumarate hydratase, class II: FH (100027739).
* D-Glucose 1-phosphate <=> alpha-D-Glucose 6-phosphate (R00959, EC 5.4.2.2). Catalysed by phosphoglucomutase: PGM1 (100031421); phosphoglucomutase / phosphopentomutase: PGM2 (100022672), 100027227.
* alpha-D-Glucose 6-phosphate <=> beta-D-Glucose 6-phosphate (R02739, EC 5.3.1.9). Catalysed by glucose-6-phosphate isomerase: GPI (100011318).
* beta-D-Glucose 6-phosphate <=> D-Glucono-1,5-lactone 6-phosphate. beta-D-Glucose 6-phosphate + NADP+ <=> D-Glucono-1,5-lactone 6-phosphate + NADPH + H+ (R02736, EC 1.1.1.363, 1.1.1.49). Catalysed by glucose-6-phosphate 1-dehydrogenase: G6PD (100012365); hexose-6-phosphate dehydrogenase: H6PD (100009940).
* D-Glucono-1,5-lactone 6-phosphate <=> 6-Phospho-D-gluconate. D-Glucono-1,5-lactone 6-phosphate + H2O <=> 6-Phospho-D-gluconate (R02035, EC 3.1.1.31). Catalysed by 6-phosphogluconolactonase: PGLS (100014397); hexose-6-phosphate dehydrogenase: H6PD.
* 6-Phospho-D-gluconate <=> D-Ribulose 5-phosphate. 6-Phospho-D-gluconate + NADP+ <=> D-Ribulose 5-phosphate + CO2 + NADPH + H+ (R01528, EC 1.1.1.44). Catalysed by 6-phosphogluconate dehydrogenase: PGD (100618839).
* 6-Phospho-D-gluconate <=> D-Ribulose 5-phosphate. 6-Phospho-D-gluconate + NAD+ <=> D-Ribulose 5-phosphate + CO2 + NADH + H+ (R10221, EC 1.1.1.343). Catalysed by 6-phosphogluconate dehydrogenase: PGD.
* beta-D-Glucose 6-phosphate <=> D-Glucono-1,5-lactone 6-phosphate. beta-D-Glucose 6-phosphate + NAD+ <=> D-Glucono-1,5-lactone 6-phosphate + NADH + H+ (R10907, EC 1.1.1.363). Catalysed by glucose-6-phosphate 1-dehydrogenase: G6PD.
* alpha-D-Glucose 6-phosphate <=> beta-D-Fructose 6-phosphate (R02740, EC 5.3.1.9). Catalysed by glucose-6-phosphate isomerase: GPI.
* alpha-D-Glucose 6-phosphate <=> D-Fructose 6-phosphate (R13199, EC 5.3.1.9). Catalysed by glucose-6-phosphate isomerase: GPI.
* D-Glucose 1-phosphate <=> D-Glucose 6-phosphate (R08639, EC 5.4.2.2). Catalysed by phosphoglucomutase: PGM1.
* D-Glucose 6-phosphate <=> D-Glucose. ATP + D-Glucose <=> ADP + D-Glucose 6-phosphate (R00299, EC 2.7.1.1, 2.7.1.2). Catalysed by hexokinase: HKDC1 (100015984), HK1 (100031311), HK3 (100031793), HK2 (100032849); glucokinase: GCK (100030125).
* D-Glucono-1,5-lactone <=> D-Gluconic acid. D-Glucono-1,5-lactone + H2O <=> D-Gluconic acid (R01519, EC 3.1.1.17). Catalysed by gluconolactonase: 100010821, 100011551.
* D-Gluconic acid <=> 6-Phospho-D-gluconate. ATP + D-Gluconic acid <=> ADP + 6-Phospho-D-gluconate (R01737, EC 2.7.1.12). Catalysed by gluconokinase: IDNK (100029527).
* D-Glucose 6-phosphate <=> D-Glucose. D-Glucose 6-phosphate + H2O <=> D-Glucose + Orthophosphate (R00303, EC 3.1.3.9). Catalysed by glucose-6-phosphatase: G6PC1 (100011161), G6PC3 (100022847), G6PC2 (100619897).
* D-Glucose 6-phosphate <=> D-Fructose 6-phosphate (R00771, EC 5.3.1.9). Catalysed by glucose-6-phosphate isomerase: GPI.
* 1D-myo-Inositol 3-phosphate <=> myo-Inositol. 1D-myo-Inositol 3-phosphate + H2O <=> myo-Inositol + Orthophosphate (R01187, EC 3.1.3.25). Catalysed by myo-inositol-1(or 4)-monophosphatase: IMPA2 (100017886), IMPA1 (100019291).
* Starch <=> D-Glucose 1-phosphate. Starch + Orthophosphate <=> Amylose + D-Glucose 1-phosphate (R02111, EC 2.4.1.1). Catalysed by glycogen phosphorylase: PYGL (100010242), PYGM (100029115), PYGB (100033225); glycogen debranching enzyme: AGL (100032952).
* Starch <=> Maltose + Dextrin. Starch <=> Dextrin + Maltose (R02112, EC 3.2.1.1). Catalysed by alpha-amylase: AMY1A (100032988).
* Maltodextrin <=> Maltose. Maltodextrin + H2O <=> Maltose (R11262, EC 3.2.1.1). Catalysed by alpha-amylase: AMY1A.
* alpha,alpha-Trehalose <=> D-Glucose. alpha,alpha-Trehalose + H2O <=> 2 D-Glucose (R00010, EC 3.2.1.28). Catalysed by alpha,alpha-trehalase: TREH (100031397).
* Succinate <=> Succinyl-CoA. GTP + Succinate + CoA <=> GDP + Orthophosphate + Succinyl-CoA (R00432, EC 6.2.1.4). Catalysed by succinyl-CoA synthetase alpha subunit: SUCLG1 (100030644); succinyl-CoA synthetase beta subunit: SUCLG2 (100019343), SUCLA2 (100029052).
* Succinate <=> Succinyl-CoA. ITP + Succinate + CoA <=> IDP + Orthophosphate + Succinyl-CoA (R00727, EC 6.2.1.4). Catalysed by succinyl-CoA synthetase alpha subunit: SUCLG1; succinyl-CoA synthetase beta subunit: SUCLG2, SUCLA2.
* Succinate <=> Fumarate. Quinone + Succinate <=> Hydroquinone + Fumarate (R02164, EC 1.3.5.1). Catalysed by succinate dehydrogenase (ubiquinone) flavoprotein subunit: SDHA (751085); succinate dehydrogenase (ubiquinone) iron-sulfur subunit: SDHB (751078); succinate dehydrogenase (ubiquinone) cytochrome b560 subunit: SDHC (100032780); succinate dehydrogenase (ubiquinone) membrane anchor subunit: SDHD (100032261).
* L-Threonine <=> 2-Oxobutanoate. L-Threonine <=> 2-Oxobutanoate + Ammonia (R00996, EC 4.3.1.19). Catalysed by threonine dehydratase: 103105655; L-serine/L-threonine ammonia-lyase: SDSL, SDS.
* Fe-coproporphyrin III <=> Coproporphyrin III. Fe-coproporphyrin III + 2 H+ <=> Coproporphyrin III + Fe2+ (R11329, EC 4.99.1.9). Catalysed by protoporphyrin/coproporphyrin ferrochelatase: FECH.
* Aminofructose 6-phosphate <=> Iminoerythrose 4-phosphate. Aminofructose 6-phosphate + D-Ribose 5-phosphate <=> Iminoerythrose 4-phosphate + Sedoheptulose 7-phosphate (R06590, EC 2.2.1.1). Catalysed by transketolase: TKT, TKTL1.
* Cadaverine <=> 5-Aminopentanal. Cadaverine + H2O + Oxygen <=> 5-Aminopentanal + Ammonia + Hydrogen peroxide (R06740, EC 1.4.3.21). Catalysed by primary-amine oxidase: AOC2, 107651099.
* AMP <=> ADP. ADP + H2O <=> AMP + Orthophosphate (R00122, EC 3.6.1.5). Catalysed by apyrase: ENTPD8, ENTPD1, ENTPD3.
* AMP <=> ADP. ATP + AMP <=> 2 ADP (R00127, EC 2.7.4.3). Catalysed by adenylate kinase: AK1 (100011946), AK4 (100017433), AK8 (100017521), AK7 (100023866), 100025761, AK2 (100026105), AK5 (103098847); adenylate kinase: AK6 (100015977); adenylate/nucleoside-diphosphate kinase: AK9.
* AMP <=> IMP. AMP + H2O <=> IMP + Ammonia (R00181, EC 3.5.4.6). Catalysed by AMP deaminase: AMPD1 (100009726), AMPD3 (100029814), AMPD2 (100033068).
* IMP <=> 1-(5'-Phosphoribosyl)-5-formamido-4-imidazolecarboxamide. IMP + H2O <=> 1-(5'-Phosphoribosyl)-5-formamido-4-imidazolecarboxamide (R01127, EC 3.5.4.10). Catalysed by phosphoribosylaminoimidazolecarboxamide formyltransferase / IMP cyclohydrolase: ATIC (100012538).
* IMP <=> Xanthosine 5'-phosphate. IMP + NAD+ + H2O <=> Xanthosine 5'-phosphate + NADH + H+ (R01130, EC 1.1.1.205). Catalysed by IMP dehydrogenase: IMPDH1 (100019123), IMPDH2 (100020776).
* Xanthosine 5'-phosphate <=> Xanthine. Xanthosine 5'-phosphate + Diphosphate <=> Xanthine + 5-Phospho-alpha-D-ribose 1-diphosphate (R02142, EC 2.4.2.8). Catalysed by hypoxanthine phosphoribosyltransferase: 103092060, HPRT1 (554237).
* Xanthosine 5'-phosphate <=> Xanthosine. Xanthosine 5'-phosphate + H2O <=> Xanthosine + Orthophosphate (R02719, EC 3.1.3.5). Catalysed by 5'-nucleotidase: NT5M (100009896), NT5C2 (100022628), NT5DC4 (100025946), NT5C1A (100027156), NT5C (100027605), NT5C1B (100029956), 100032364; 5'-nucleotidase: NT5E (100024945).
* Xanthosine <=> Xanthine. Xanthosine + Orthophosphate <=> Xanthine + alpha-D-Ribose 1-phosphate (R02297, EC 2.4.2.1). Catalysed by purine-nucleoside phosphorylase: 100014324, PNP (100029558).
* AMP <=> ADP. Nucleoside triphosphate + AMP <=> NDP + ADP (R00333, EC 2.7.4.10). Catalysed by nucleoside-triphosphate--adenylate kinase: AK3 (100014818).
* L-Asparagine <=> L-Aspartate. L-Asparagine + H2O <=> L-Aspartate + Ammonia (R00485, EC 3.5.1.1). Catalysed by L-asparaginase / beta-aspartyl-peptidase: ASRGL1 (100011584).
* Sulfate <=> Adenylyl sulfate. ATP + Sulfate <=> Diphosphate + Adenylyl sulfate (R00529, EC 2.7.7.4). Catalysed by 3'-phosphoadenosine 5'-phosphosulfate synthase: PAPSS1 (100012218), PAPSS2 (100022288).
* N-Acetylornithine <=> L-Ornithine. N-Acetylornithine + H2O <=> Acetate + L-Ornithine (R00669, EC 3.5.1.14). Catalysed by aminoacylase: ACY1 (100031141).
* (S)-Lactate <=> Pyruvate. (S)-Lactate + NAD+ <=> Pyruvate + NADH + H+ (R00703, EC 1.1.1.27). Catalysed by L-lactate dehydrogenase: 100012604, 100028279, 100028290, 100031420, LDHA (503513), LDHB (554182).
* Ethanol <=> Acetaldehyde. Ethanol + NADP+ <=> Acetaldehyde + NADPH + H+ (R00746, EC 1.1.1.2). Catalysed by alcohol dehydrogenase (NADP+): AKR1A1 (100024617).
* Ethanol <=> Acetaldehyde. Ethanol + NAD+ <=> Acetaldehyde + NADH + H+ (R00754, EC 1.1.1.1). Catalysed by S-(hydroxymethyl)glutathione dehydrogenase / alcohol dehydrogenase: ADH5 (100618327); alcohol dehydrogenase 1/7: 100015779, 100015820, ADH7 (100015858), 100015889.
* 5-Phosphoribosylamine <=> 5-Phospho-alpha-D-ribose 1-diphosphate. 5-Phosphoribosylamine + Diphosphate + L-Glutamate <=> L-Glutamine + 5-Phospho-alpha-D-ribose 1-diphosphate + H2O (R01072, EC 2.4.2.14). Catalysed by amidophosphoribosyltransferase: PPAT (107649340).
* L-Leucine <=> 4-Methyl-2-oxopentanoate. L-Leucine + 2-Oxoglutarate <=> 4-Methyl-2-oxopentanoate + L-Glutamate (R01090, EC 2.6.1.42). Catalysed by branched-chain amino acid aminotransferase: BCAT1.
* Butanoyl-CoA <=> Crotonoyl-CoA. Butanoyl-CoA + FAD <=> FADH2 + Crotonoyl-CoA (R01175, EC 1.3.3.6, 1.3.8.1, 1.3.8.7). Catalysed by acyl-CoA oxidase: ACOX3, ACOX1; butyryl-CoA dehydrogenase: ACADS (100025804); acyl-CoA dehydrogenase: ACADM (100616899); short-chain 2-methylacyl-CoA dehydrogenase: ACADSB (100025277).
* alpha-D-Glucose <=> beta-D-Glucose (R01602, EC 5.1.3.3). Catalysed by aldose 1-epimerase: GALM (100010734).
* beta-D-Glucose <=> beta-D-Glucose 6-phosphate. ATP + beta-D-Glucose <=> ADP + beta-D-Glucose 6-phosphate (R01600, EC 2.7.1.1, 2.7.1.2). Catalysed by hexokinase: HKDC1, HK1, HK3, HK2; glucokinase: GCK.
* beta-D-Glucose <=> beta-D-Glucose 6-phosphate. beta-D-Glucose + ADP <=> beta-D-Glucose 6-phosphate + AMP (R09086, EC 2.7.1.147). Catalysed by ADP-dependent glucokinase: ADPGK (100016323).
* alpha-D-Glucose <=> alpha-D-Glucose 6-phosphate. ATP + alpha-D-Glucose <=> ADP + alpha-D-Glucose 6-phosphate (R01786, EC 2.7.1.1, 2.7.1.2). Catalysed by hexokinase: HKDC1, HK1, HK3, HK2; glucokinase: GCK.
* (S)-3-Hydroxybutanoyl-CoA <=> Acetoacetyl-CoA. (S)-3-Hydroxybutanoyl-CoA + NAD+ <=> Acetoacetyl-CoA + NADH + H+ (R01975, EC 1.1.1.35). Catalysed by 3-hydroxyacyl-CoA dehydrogenase: HADH (100010946); enoyl-CoA hydratase / 3-hydroxyacyl-CoA dehydrogenase / 3,2-trans-enoyl-CoA isomerase: EHHADH (100026751).
* 2-Hexaprenyl-3-methyl-5-hydroxy-6-methoxy-1,4-benzoquinone <=> Ubiquinone-6. 2-Hexaprenyl-3-methyl-5-hydroxy-6-methoxy-1,4-benzoquinone + S-Adenosyl-L-methionine <=> Ubiquinone-6 + S-Adenosyl-L-homocysteine (R02175, EC 2.1.1.64). Catalysed by polyprenyldihydroxybenzoate methyltransferase / 3-demethylubiquinol 3-O-methyltransferase: COQ3.
* Bilirubin <=> Bilirubin beta-diglucuronide. 2 UDP-glucuronate + Bilirubin <=> 2 UDP + Bilirubin beta-diglucuronide (R02389, EC 2.4.1.17). Catalysed by glucuronosyltransferase: UGT2A1 (100010818), 100025419, 100025445, 100025470, 100025642.
* Bilirubin beta-diglucuronide <=> D-Urobilinogen. Bilirubin beta-diglucuronide + 2 H2O + 3 Reduced acceptor <=> D-Urobilinogen + 2 D-Glucuronate + 3 Acceptor (R04979, EC 3.2.1.31). Catalysed by beta-glucuronidase: GUSB (100010196).
* Bilirubin <=> Biliverdin. Bilirubin + NAD+ <=> Biliverdin + NADH + H+ (R02391, EC 1.3.1.24). Catalysed by biliverdin reductase: BLVRA (100029544); biliverdin reductase / flavin reductase: BLVRB (100017892).
* Bilirubin <=> Biliverdin. Bilirubin + NADP+ <=> Biliverdin + NADPH + H+ (R02393, EC 1.3.1.24). Catalysed by biliverdin reductase: BLVRA; biliverdin reductase / flavin reductase: BLVRB.
* Prunasin <=> Mandelonitrile. Prunasin + H2O <=> Mandelonitrile + D-Glucose (R02558, EC 3.2.1.21). Catalysed by beta-glucosidase: GBA3.
* Long-chain acyl-CoA <=> Long-chain fatty acid. Long-chain acyl-CoA + H2O <=> Long-chain fatty acid + CoA (R09450, EC 3.1.2.2). Catalysed by acyl-coenzyme A thioesterase 1/2/4: ACOT2 (100024487); acyl-coenzyme A thioesterase 7: ACOT7 (100026645); acyl-coenzyme A thioesterase THEM5: THEM5 (100019143).
* Long-chain acyl-CoA <=> Long-chain alcohol. Long-chain acyl-CoA + 2 NADPH + 2 H+ <=> Long-chain alcohol + 2 NADP+ + CoA (R10104, EC 1.2.1.84). Catalysed by alcohol-forming fatty acyl-CoA reductase: FAR2 (100013219), FAR1 (100021793).
* Prunasin <=> Amygdalin. Prunasin + D-Glucose <=> Amygdalin + H2O (R02985, EC 3.2.1.21). Catalysed by beta-glucosidase: GBA3.
* (S)-3-Hydroxybutanoyl-CoA <=> Crotonoyl-CoA. (S)-3-Hydroxybutanoyl-CoA <=> Crotonoyl-CoA + H2O (R03026, EC 4.2.1.17). Catalysed by enoyl-CoA hydratase: ECHS1 (100028122); enoyl-CoA hydratase / 3-hydroxyacyl-CoA dehydrogenase / 3,2-trans-enoyl-CoA isomerase: EHHADH; enoyl-CoA hydratase / long-chain 3-hydroxyacyl-CoA dehydrogenase: HADHA (100030776).
* (S)-2-Methylbutanoyl-CoA <=> 2-Methylbut-2-enoyl-CoA. (S)-2-Methylbutanoyl-CoA + Acceptor <=> 2-Methylbut-2-enoyl-CoA + Reduced acceptor (R03172, EC 1.3.8.1, 1.3.8.5, 1.3.8.7). Catalysed by butyryl-CoA dehydrogenase: ACADS; acyl-CoA dehydrogenase: ACADM; short-chain 2-methylacyl-CoA dehydrogenase: ACADSB.
* Links (S)-2-Methylbutanoyl-CoA and CoA. (S)-2-Methylbutanoyl-CoA + Enzyme N6-(dihydrolipoyl)lysine <=> CoA + [Dihydrolipoyllysine-residue (2-methylpropanoyl)transferase] S-(2-methylbutanoyl)dihydrolipoyllysine (R03174, EC 2.3.1.168). Catalysed by 2-oxoisovalerate dehydrogenase E2 component (dihydrolipoyl transacylase): DBT (100032961).
* Lathosterol <=> 5alpha-Cholest-8-en-3beta-ol (R03353, EC 5.3.3.5). Catalysed by cholestenol Delta-isomerase: EBP.
* Calcidiol <=> Vitamin D3. Calcidiol + [Oxidized NADPH---hemoprotein reductase] + H2O <=> Vitamin D3 + [Reduced NADPH---hemoprotein reductase] + Oxygen (R03611, EC 1.14.14.24). Catalysed by vitamin D 25-hydroxylase: CYP2R1 (100029137).
* 5-Phosphoribosylamine <=> 5'-Phosphoribosylglycinamide. ATP + 5-Phosphoribosylamine + Glycine <=> ADP + Orthophosphate + 5'-Phosphoribosylglycinamide (R04144, EC 6.3.4.13). Catalysed by phosphoribosylamine--glycine ligase / phosphoribosylglycinamide formyltransferase / phosphoribosylformylglycinamidine cyclo-ligase: GART (100026350).
* 5'-Phosphoribosylglycinamide <=> 5'-Phosphoribosyl-N-formylglycinamide. 10-Formyltetrahydrofolate + 5'-Phosphoribosylglycinamide <=> Tetrahydrofolate + 5'-Phosphoribosyl-N-formylglycinamide (R04325, EC 2.1.2.2). Catalysed by phosphoribosylamine--glycine ligase / phosphoribosylglycinamide formyltransferase / phosphoribosylformylglycinamidine cyclo-ligase: GART.
* 5'-Phosphoribosyl-N-formylglycinamide <=> 2-(Formamido)-N1-(5'-phosphoribosyl)acetamidine. ATP + 5'-Phosphoribosyl-N-formylglycinamide + L-Glutamine + H2O <=> ADP + Orthophosphate + 2-(Formamido)-N1-(5'-phosphoribosyl)acetamidine + L-Glutamate (R04463, EC 6.3.5.3). Catalysed by phosphoribosylformylglycinamidine synthase: PFAS (100013885).
* 2-(Formamido)-N1-(5'-phosphoribosyl)acetamidine <=> Aminoimidazole ribotide. ATP + 2-(Formamido)-N1-(5'-phosphoribosyl)acetamidine <=> ADP + Orthophosphate + Aminoimidazole ribotide (R04208, EC 6.3.3.1). Catalysed by phosphoribosylamine--glycine ligase / phosphoribosylglycinamide formyltransferase / phosphoribosylformylglycinamidine cyclo-ligase: GART.
* 1-(5-Phospho-D-ribosyl)-5-amino-4-imidazolecarboxylate <=> Aminoimidazole ribotide. 1-(5-Phospho-D-ribosyl)-5-amino-4-imidazolecarboxylate <=> Aminoimidazole ribotide + CO2 (R04209, EC 4.1.1.21). Catalysed by phosphoribosylaminoimidazole carboxylase / phosphoribosylaminoimidazole-succinocarboxamide synthase: PAICS (100012535).
* 1-(5-Phospho-D-ribosyl)-5-amino-4-imidazolecarboxylate <=> 1-(5'-Phosphoribosyl)-5-amino-4-(N-succinocarboxamide)-imidazole. ATP + 1-(5-Phospho-D-ribosyl)-5-amino-4-imidazolecarboxylate + L-Aspartate <=> ADP + Orthophosphate + 1-(5'-Phosphoribosyl)-5-amino-4-(N-succinocarboxamide)-imidazole (R04591, EC 6.3.2.6). Catalysed by phosphoribosylaminoimidazole carboxylase / phosphoribosylaminoimidazole-succinocarboxamide synthase: PAICS.
* 1-(5'-Phosphoribosyl)-5-amino-4-(N-succinocarboxamide)-imidazole <=> 1-(5'-Phosphoribosyl)-5-amino-4-imidazolecarboxamide. 1-(5'-Phosphoribosyl)-5-amino-4-(N-succinocarboxamide)-imidazole <=> Fumarate + 1-(5'-Phosphoribosyl)-5-amino-4-imidazolecarboxamide (R04559, EC 4.3.2.2). Catalysed by adenylosuccinate lyase: ADSL (100027748).
* 1-(5'-Phosphoribosyl)-5-amino-4-imidazolecarboxamide <=> 1-(5'-Phosphoribosyl)-5-formamido-4-imidazolecarboxamide. 10-Formyltetrahydrofolate + 1-(5'-Phosphoribosyl)-5-amino-4-imidazolecarboxamide <=> Tetrahydrofolate + 1-(5'-Phosphoribosyl)-5-formamido-4-imidazolecarboxamide (R04560, EC 2.1.2.3). Catalysed by phosphoribosylaminoimidazolecarboxamide formyltransferase / IMP cyclohydrolase: ATIC.
* (2S,3S)-3-Hydroxy-2-methylbutanoyl-CoA <=> 2-Methylacetoacetyl-CoA. (2S,3S)-3-Hydroxy-2-methylbutanoyl-CoA + NAD+ <=> 2-Methylacetoacetyl-CoA + NADH + H+ (R04203, EC 1.1.1.178, 1.1.1.35). Catalysed by 3-hydroxyacyl-CoA dehydrogenase: HADH; enoyl-CoA hydratase / 3-hydroxyacyl-CoA dehydrogenase / 3,2-trans-enoyl-CoA isomerase: EHHADH; 3-hydroxyacyl-CoA dehydrogenase / 3-hydroxy-2-methylbutyryl-CoA dehydrogenase: HSD17B10 (100019657).
* (2S,3S)-3-Hydroxy-2-methylbutanoyl-CoA <=> 2-Methylbut-2-enoyl-CoA. (2S,3S)-3-Hydroxy-2-methylbutanoyl-CoA <=> 2-Methylbut-2-enoyl-CoA + H2O (R04204, EC 4.2.1.17). Catalysed by enoyl-CoA hydratase: ECHS1; enoyl-CoA hydratase / 3-hydroxyacyl-CoA dehydrogenase / 3,2-trans-enoyl-CoA isomerase: EHHADH; enoyl-CoA hydratase / long-chain 3-hydroxyacyl-CoA dehydrogenase: HADHA.
* Lathosterol <=> 7-Dehydrocholesterol. Lathosterol + 2 Ferrocytochrome b5 + Oxygen + 2 H+ <=> 7-Dehydrocholesterol + 2 Ferricytochrome b5 + 2 H2O (R07215, EC 1.14.19.20). Catalysed by Delta7-sterol 5-desaturase: SC5D.
* 1,7-Dimethylxanthine <=> Caffeine. Caffeine + NADPH + Oxygen + H+ <=> 1,7-Dimethylxanthine + NADP+ + Formaldehyde + H2O (R07939, EC 1.14.14.1). Catalysed by cytochrome P450 family 1 subfamily A2: 100029908.
* 1,7-Dimethylxanthine <=> 5-Acetylamino-6-formylamino-3-methyluracil (R07940, EC 2.3.1.5). Catalysed by arylamine N-acetyltransferase: 100027666.
* 1,7-Dimethylxanthine <=> 1,7-Dimethyluric acid. 1,7-Dimethylxanthine + Oxygen + H2O <=> 1,7-Dimethyluric acid + Hydrogen peroxide (R07977, EC 1.17.3.2). Catalysed by xanthine dehydrogenase/oxidase: XDH (100031481).
* alpha-D-Glucose <=> alpha-D-Glucose 6-phosphate. alpha-D-Glucose + ADP <=> alpha-D-Glucose 6-phosphate + AMP (R09085, EC 2.7.1.147). Catalysed by ADP-dependent glucokinase: ADPGK.
* Very-long-chain (3R)-3-hydroxyacyl-CoA <=> Very-long-chain 3-oxoacyl-CoA. Very-long-chain (3R)-3-hydroxyacyl-CoA + NADP+ <=> Very-long-chain 3-oxoacyl-CoA + NADPH + H+ (R10826, EC 1.1.1.330). Catalysed by 17beta-estradiol 17-dehydrogenase / very-long-chain 3-oxoacyl-CoA reductase: HSD17B12 (100013277).
* Very-long-chain (3R)-3-hydroxyacyl-CoA <=> Very-long-chain trans-2,3-dehydroacyl-CoA. Very-long-chain (3R)-3-hydroxyacyl-CoA <=> Very-long-chain trans-2,3-dehydroacyl-CoA + H2O (R10827, EC 4.2.1.134). Catalysed by very-long-chain (3R)-3-hydroxyacyl-CoA dehydratase: HACD2 (100019614), HACD4 (100021176), HACD3 (100024526).
* Very-long-chain trans-2,3-dehydroacyl-CoA <=> Very-long-chain acyl-CoA. Very-long-chain acyl-CoA + NADP+ <=> Very-long-chain trans-2,3-dehydroacyl-CoA + NADPH + H+ (R10828, EC 1.3.1.93). Catalysed by very-long-chain enoyl-CoA reductase: TECR (100026440), 100032861.
* UDP-glucose <=> D-Glucose 1-phosphate. UDP-glucose + H2O <=> UMP + D-Glucose 1-phosphate (R00287, EC 3.6.1.9). Catalysed by ectonucleotide pyrophosphatase/phosphodiesterase family member 1/3: ENPP3 (100031034), ENPP1 (100031043).
* UDP-glucose <=> D-Glucose 1-phosphate. UTP + D-Glucose 1-phosphate <=> Diphosphate + UDP-glucose (R00289, EC 2.7.7.9). Catalysed by UTP--glucose-1-phosphate uridylyltransferase: UGP2 (100033313).
* UDP-glucose <=> Amylose. UDP-glucose + Amylose <=> UDP + Amylose (R00292, EC 2.4.1.11). Catalysed by glycogen synthase: GYS2 (100010618), GYS1 (100030435); glycogenin: GYG2 (100010174), GYG1 (100012580).
* D-Fructose <=> D-Fructose 6-phosphate. ATP + D-Fructose <=> ADP + D-Fructose 6-phosphate (R00760, EC 2.7.1.1). Catalysed by hexokinase: HKDC1, HK1, HK3, HK2.
* Sucrose <=> D-Fructose. Sucrose + H2O <=> D-Fructose + D-Glucose (R00801, EC 3.2.1.10, 3.2.1.20, 3.2.1.48). Catalysed by sucrase-isomaltase: SI (100013945); maltase-glucoamylase: MGAM (100009833), 100009866; lysosomal alpha-glucosidase: 100028995, GAA (100030818); neutral alpha-glucosidase C: GANC (100010022).
* (S)-3-Methyl-2-oxopentanoic acid + Enzyme N6-(lipoyl)lysine <=> [Dihydrolipoyllysine-residue (2-methylpropanoyl)transferase] S-(2-methylbutanoyl)dihydrolipoyllysine + CO2 (R04225, EC 1.2.4.4). Catalysed by 2-oxoisovalerate dehydrogenase E1 component subunit alpha: BCKDHA (100019333); 2-oxoisovalerate dehydrogenase E1 component subunit beta: BCKDHB (100023799).
* Episterol + 2 Ferrocytochrome b5 + Oxygen + 2 H+ <=> 5,7,24(28)-Ergostatrienol + 2 Ferricytochrome b5 + 2 H2O (R07505). Catalysed by Delta7-sterol 5-desaturase: SC5D.
* Enzyme N6-(dihydrolipoyl)lysine + NAD+ <=> Enzyme N6-(lipoyl)lysine + NADH + H+ (R07618, EC 1.8.1.4). Catalysed by dihydrolipoyl dehydrogenase: DLD.

Other genes on the map
* PDHX (100031583): pyruvate dehydrogenase complex component X [K13997]
* BPNT2 (100022402): inositol monophosphatase domain containing 1 [K15759; EC 3.1.3.7]
* 100024961: inositol monophosphatase 3-like [K15759; EC 3.1.3.7]

Modules complete in this genome
* C10-C20 isoprenoid biosynthesis, non-plant eukaryotes (M00367)
* C5 isoprenoid biosynthesis, mevalonate pathway (M00095)
* Heme biosynthesis, animals and fungi, glycine => heme (M00868)
